Pathway: Biosynthesis of nucleotide sugars - Congregibacter brevis
KEGG pathway cbrv01250
Organism: Congregibacter brevis (Prokaryotes > Bacteria > other Gammaproteobacteria > Congregibacter)
Genes are placed on KEGG's reference pathway by orthology. The organism may not use every step.
Only part of this genome's gene assignments is listed here.
Class: Pathway map

[UDP-MurNAc biosynthesis, Fru-6P => UDP-MurNAc (module M00995, complete in this genome)]
1. D-Fructose 6-phosphate => D-Glucosamine 6-phosphate. L-Glutamine + D-Fructose 6-phosphate <=> L-Glutamate + D-Glucosamine 6-phosphate (R00768, EC 2.6.1.16). Catalysed by glutamine---fructose-6-phosphate transaminase (isomerizing): glmS (R0137_02550).
2. D-Glucosamine 6-phosphate => alpha-D-Glucosamine 1-phosphate. alpha-D-Glucosamine 1-phosphate <=> D-Glucosamine 6-phosphate (R02060, EC 5.4.2.10). Catalysed by phosphoglucosamine mutase: glmM (R0137_05565).
3. alpha-D-Glucosamine 1-phosphate => N-Acetyl-alpha-D-glucosamine 1-phosphate. Acetyl-CoA + alpha-D-Glucosamine 1-phosphate <=> CoA + N-Acetyl-alpha-D-glucosamine 1-phosphate (R05332, EC 2.3.1.157). Catalysed by bifunctional UDP-N-acetylglucosamine pyrophosphorylase / glucosamine-1-phosphate N-acetyltransferase: glmU (R0137_02545).
4. N-Acetyl-alpha-D-glucosamine 1-phosphate => UDP-N-acetyl-alpha-D-glucosamine. UTP + N-Acetyl-alpha-D-glucosamine 1-phosphate <=> Diphosphate + UDP-N-acetyl-alpha-D-glucosamine (R00416, EC 2.7.7.23). Catalysed by bifunctional UDP-N-acetylglucosamine pyrophosphorylase / glucosamine-1-phosphate N-acetyltransferase: glmU.
5. UDP-N-acetyl-alpha-D-glucosamine => UDP-N-acetyl-3-(1-carboxyvinyl)-D-glucosamine. Phosphoenolpyruvate + UDP-N-acetyl-alpha-D-glucosamine <=> UDP-N-acetyl-3-(1-carboxyvinyl)-D-glucosamine + Orthophosphate (R00660, EC 2.5.1.7). Catalysed by UDP-N-acetylglucosamine 1-carboxyvinyltransferase: murA (R0137_07195).
6. UDP-N-acetyl-3-(1-carboxyvinyl)-D-glucosamine => UDP-N-acetylmuramate. UDP-N-acetylmuramate + NAD+ <=> UDP-N-acetyl-3-(1-carboxyvinyl)-D-glucosamine + NADH + H+ (R03191, EC 1.3.1.98). Catalysed by UDP-N-acetylmuramate dehydrogenase: murB (R0137_10880). Alternatively: UDP-N-acetylmuramate + NADP+ <=> UDP-N-acetyl-3-(1-carboxyvinyl)-D-glucosamine + NADPH + H+ (R03192, EC 1.3.1.98). Catalysed by UDP-N-acetylmuramate dehydrogenase: murB.

[CMP-KDO biosynthesis, ribulose-5P => CMP-KDO (module M00063, complete in this genome)]
1. D-Ribulose 5-phosphate => D-Arabinose 5-phosphate. Reaction R01530.
2. D-Arabinose 5-phosphate => 3-Deoxy-D-manno-octulosonate 8-phosphate. 3-Deoxy-D-manno-octulosonate 8-phosphate + Orthophosphate <=> Phosphoenolpyruvate + D-Arabinose 5-phosphate + H2O (R03254, EC 2.5.1.55). Catalysed by 2-dehydro-3-deoxyphosphooctonate aldolase (KDO 8-P synthase): kdsA (R0137_08935).
3. 3-Deoxy-D-manno-octulosonate 8-phosphate => 3-Deoxy-D-manno-octulosonate. 3-Deoxy-D-manno-octulosonate 8-phosphate + H2O <=> 3-Deoxy-D-manno-octulosonate + Orthophosphate (R03350, EC 3.1.3.45). Catalysed by 3-deoxy-D-manno-octulosonate 8-phosphate phosphatase (KDO 8-P phosphatase): R0137_07170.
4. 3-Deoxy-D-manno-octulosonate => CMP-3-deoxy-D-manno-octulosonate. CTP + 3-Deoxy-D-manno-octulosonate <=> Diphosphate + CMP-3-deoxy-D-manno-octulosonate (R03351, EC 2.7.7.38). Catalysed by 3-deoxy-manno-octulosonate cytidylyltransferase (CMP-KDO synthetase): kdsB (R0137_10875).

[dTDP-L-Rha biosynthesis, Glc-1P => dTDP-L-Rha (module M00793, complete in this genome)]
1. D-Glucose 1-phosphate => dTDP-glucose. dTTP + D-Glucose 1-phosphate <=> Diphosphate + dTDP-glucose (R02328, EC 2.7.7.24). Catalysed by glucose-1-phosphate thymidylyltransferase: rfbA (R0137_02095).
2. dTDP-glucose => dTDP-4-oxo-6-deoxy-D-glucose. dTDP-glucose <=> dTDP-4-oxo-6-deoxy-D-glucose + H2O (R06513, EC 4.2.1.46). Catalysed by dTDP-glucose 4,6-dehydratase: rfbB (R0137_02110).
3. dTDP-4-oxo-6-deoxy-D-glucose <=> dTDP-4-dehydro-beta-L-rhamnose (R06514, EC 5.1.3.13). Catalysed by dTDP-4-dehydrorhamnose 3,5-epimerase: rfbC (R0137_02100).
4. dTDP-4-dehydro-beta-L-rhamnose => dTDP-L-rhamnose. Reaction R02777.

[UDP-Glc biosynthesis, Glc => UDP-Glc (module M00549, complete in this genome)]
1. alpha-D-Glucose => alpha-D-Glucose 6-phosphate. ATP + alpha-D-Glucose <=> ADP + alpha-D-Glucose 6-phosphate (R01786, EC 2.7.1.2). Catalysed by glucokinase: glk (R0137_03755).
2. alpha-D-Glucose 6-phosphate => D-Glucose 1-phosphate. Reaction R00959.
3. D-Glucose 1-phosphate => UDP-glucose. UTP + D-Glucose 1-phosphate <=> Diphosphate + UDP-glucose (R00289, EC 2.7.7.9). Catalysed by UTP--glucose-1-phosphate uridylyltransferase: galU (R0137_15790).

[Further reactions]
- UDP-N-acetyl-alpha-D-glucosamine => UDP-2-acetamido-4-dehydro-2,6-dideoxyglucose. UDP-N-acetyl-alpha-D-glucosamine <=> UDP-2-acetamido-4-dehydro-2,6-dideoxyglucose + H2O (R10266, EC 4.2.1.135). Catalysed by UDP-N-acetylglucosamine 4,6-dehydratase: R0137_07815.
- Sedoheptulose 7-phosphate <=> D-glycero-beta-D-manno-Heptose 7-phosphate (R05645, EC 5.3.1.28). Catalysed by D-sedoheptulose 7-phosphate isomerase: R0137_07265.
- UDP-2-acetamido-2-deoxy-alpha-D-ribo-hex-3-uluronate => UDP-2-acetamido-3-amino-2,3-dideoxy-alpha-D-glucuronate. UDP-2-acetamido-2-deoxy-alpha-D-ribo-hex-3-uluronate + L-Glutamate <=> UDP-2-acetamido-3-amino-2,3-dideoxy-alpha-D-glucuronate + 2-Oxoglutarate (R10141, EC 2.6.1.98). Catalysed by UDP-2-acetamido-2-deoxy-ribo-hexuluronate aminotransferase: R0137_17085.
- D-Mannose 6-phosphate <=> D-Mannose 1-phosphate (R01818, EC 5.4.2.8). Catalysed by phosphomannomutase: R0137_15785.
- Sedoheptulose 7-phosphate <=> D-glycero-alpha-D-manno-Heptose 7-phosphate (R09769, EC 5.3.1.28). Catalysed by D-sedoheptulose 7-phosphate isomerase: R0137_07265.
- alpha-D-Galactose => alpha-D-Galactose 1-phosphate. ATP + alpha-D-Galactose <=> ADP + alpha-D-Galactose 1-phosphate (R01092, EC 2.7.1.6). Catalysed by galactokinase: galK (R0137_09210).
- UDP-glucose <=> UDP-alpha-D-galactose (R00291, EC 5.1.3.2). Catalysed by UDP-glucose 4-epimerase: galE (R0137_13625).
- alpha-D-Glucose 6-phosphate <=> D-Fructose 6-phosphate (R13199, EC 5.3.1.9). Catalysed by glucose-6-phosphate isomerase: pgi (R0137_10235).
- D-Fructose => D-Fructose 6-phosphate. ATP + D-Fructose <=> ADP + D-Fructose 6-phosphate (R00760, EC 2.7.1.4). Catalysed by fructokinase: R0137_13615.

[Modules complete in this genome]
- CMP-KDO biosynthesis, ribulose-5P => CMP-KDO (M00063)
- UDP-Glc biosynthesis, Glc => UDP-Glc (M00549)
- UDP-Gal biosynthesis, Gal => UDP-Gal (M00554)
- dTDP-L-Rha biosynthesis, Glc-1P => dTDP-L-Rha (M00793)
- UDP-GlcNAc biosynthesis, prokaryotes, Fru-6P => UDP-GlcNAc (M00909)
- UDP-MurNAc biosynthesis, Fru-6P => UDP-MurNAc (M00995)
- UDP-ManNAc3NAcA biosynthesis, UDP-GlcNAc => UDP-ManNAc3NAcA (M01035)
- GDP-Man biosynthesis, Fru-6P => GDP-Man (M01000)
